A KEGG organism pathway
Organism: Mycobacterium intracellulare subsp. yongonense (Prokaryotes > Bacteria > Actinomycetota > Mycobacterium)
The steps and any description are KEGG's general ones. This genome's genes are matched to them by orthology.

Reaction sequence 1 (genes listed for only part of it)
1) Chorismate <=> Isochorismate (R01717, EC 5.4.4.2). Catalysed by isochorismate synthase: OEM_40510.
2) Isochorismate => 2-Succinyl-5-enolpyruvyl-6-hydroxy-3-cyclohexene-1-carboxylate. Isochorismate + 2-Oxoglutarate <=> 2-Succinyl-5-enolpyruvyl-6-hydroxy-3-cyclohexene-1-carboxylate + CO2 (R08165, EC 2.2.1.9). Catalysed by 2-succinyl-5-enolpyruvyl-6-hydroxy-3-cyclohexene-1-carboxylate synthase: OEM_44910.
3) 2-Succinyl-5-enolpyruvyl-6-hydroxy-3-cyclohexene-1-carboxylate => (1R,6R)-6-Hydroxy-2-succinylcyclohexa-2,4-diene-1-carboxylate. Reaction R08166. No gene is listed for this step.
4) (1R,6R)-6-Hydroxy-2-succinylcyclohexa-2,4-diene-1-carboxylate => 2-Succinylbenzoate. 2-Succinylbenzoate + H2O <=> (1R,6R)-6-Hydroxy-2-succinylcyclohexa-2,4-diene-1-carboxylate (R04031, EC 4.2.1.113). Catalysed by o-succinylbenzoate synthase: OEM_44930.
5) 2-Succinylbenzoate => 2-Succinylbenzoyl-CoA. ATP + 2-Succinylbenzoate + CoA <=> AMP + Diphosphate + 2-Succinylbenzoyl-CoA (R04030, EC 6.2.1.26). Catalysed by o-succinylbenzoate---CoA ligase: OEM_45090.
6) 2-Succinylbenzoyl-CoA <=> 1,4-Dihydroxy-2-naphthoyl-CoA. 2-Succinylbenzoyl-CoA <=> 1,4-Dihydroxy-2-naphthoyl-CoA + H2O (R07263, EC 4.1.3.36). Catalysed by naphthoate synthase: OEM_45030.
7) 1,4-Dihydroxy-2-naphthoyl-CoA => 1,4-Dihydroxy-2-naphthoate. 1,4-Dihydroxy-2-naphthoyl-CoA + H2O <=> 1,4-Dihydroxy-2-naphthoate + CoA (R07262, EC 3.1.2.28). Catalysed by 1,4-dihydroxy-2-naphthoyl-CoA hydrolase: OEM_25490.
8) 1,4-Dihydroxy-2-naphthoate + all-trans-Polyprenyl diphosphate => Demethylmenaquinol. all-trans-Polyprenyl diphosphate + 1,4-Dihydroxy-2-naphthoate <=> Demethylmenaquinol + Diphosphate + CO2 (R10757, EC 2.5.1.74). Catalysed by 1,4-dihydroxy-2-naphthoate polyprenyltransferase: OEM_45180.
9) Demethylmenaquinol => Menaquinol. Demethylmenaquinol + S-Adenosyl-L-methionine <=> Menaquinol + S-Adenosyl-L-homocysteine (R09736, EC 2.1.1.163). Catalysed by demethylmenaquinone methyltransferase / 2-methoxy-6-polyprenyl-1,4-benzoquinol methylase: OEM_44870.

Further reactions
* 2-Methoxy-6-all-trans-polyprenyl-1,4-benzoquinol => 5-Methoxy-2-methyl-3-(all-trans-polyprenyl)benzene-1,4-diol. S-Adenosyl-L-methionine + 2-Methoxy-6-all-trans-polyprenyl-1,4-benzoquinol <=> S-Adenosyl-L-homocysteine + 5-Methoxy-2-methyl-3-(all-trans-polyprenyl)benzene-1,4-diol (R09737, EC 2.1.1.201). Catalysed by demethylmenaquinone methyltransferase / 2-methoxy-6-polyprenyl-1,4-benzoquinol methylase: OEM_44870.
* Phylloquinone => Phylloquinol. Phylloquinone + NADH + H+ <=> Phylloquinol + NAD+ (R03816, EC 1.6.5.2). Catalysed by NAD(P)H dehydrogenase (quinone): OEM_37320.
* Menaquinone => Menaquinol. Menaquinone + H+ + NADH <=> Menaquinol + NAD+ (R02964, EC 1.6.5.2). Catalysed by NAD(P)H dehydrogenase (quinone): OEM_37320.
* 2-Polyprenyl-6-methoxy-1,4-benzoquinone + S-Adenosyl-L-methionine <=> 2-Polyprenyl-3-methyl-6-methoxy-1,4-benzoquinone + S-Adenosyl-L-homocysteine (R08774). Catalysed by demethylmenaquinone methyltransferase / 2-methoxy-6-polyprenyl-1,4-benzoquinol methylase: OEM_44870.

Name of this pathway: Ubiquinone and other terpenoid-quinone biosynthesis - Mycobacterium intracellulare subsp. yongonense
KEGG pathway myo00130
Class: Metabolism > Metabolism of cofactors and vitamins

Ubiquinone (UQ), also called coenzyme Q, and plastoquinone (PQ) are electron carriers in oxidative phosphorylation and photosynthesis, respectively. The quinoid nucleus of ubiquinone is derived from the shikimate pathway; 4-hydroxybenzoate is directly formed from chorismate in bacteria, while it can be formed from either chorismate or tyrosine in yeast. The following biosynthesis of terpenoid moiety involves reactions of prenylation, decarboxylation, and three hydroxylations alternating with three methylations. The order of these reactions are somewhat different between bacteria and yeast. Phylloquinone (vitamin K1), menaquinone (vitamin K2), and tocopherol (vitamin E) are fat-soluble vitamins. Phylloquinone is a compound present in all photosynthetic plants serving as a cofactor for photosystem I-mediated electron transport. Menaquinone is an obligatory component of the electron-transfer pathway in bacteria.
